Fatty acid biosynthesis in an organism or community that the file does not name
Subsystem of bin20.mdl (vicru93/Community-scale-metabolic-modelling-in-AD), a genome-scale metabolic model of an organism or community that the file does not name. It holds 28 reactions and 28 genes.
The model file names no subsystems; reactions are grouped by the subsystem or pathway that their identifiers have in BiGG, VMH, KEGG or MetaCyc, so a group may be only a fragment of its pathway.

reaction | equation | compartment | EC | gene rule | PMID
rxn05334_c0: (3R)-3-Hydroxybutanoyl-[acyl-carrier-protein] hydro-lyase | (R)-3-Hydroxyoctanoyl-[acyl-carrier protein] <=> H2O + (2E)-Octenoyl-[acp] | cytosol | 4.2.1.61, 2.3.1.85, 4.2.1.59, 4.2.1.58, 2.3.1.86 | bin20_SPAdes_re-assembly_contigs.fa_assembly.RAST.CDS.334_mRNA and bin20_SPAdes_re-assembly_contigs.fa_assembly.RAST.CDS.334 | -
rxn05325_c0: Octanoyl-[acyl-carrier protein]:malonyl-CoA C-acyltransferase(decarboxylating, oxoacyl- and enoyl-reducing) | NADH + H+ + (2E)-Octenoyl-[acp] => NAD + Octanoyl-ACP | cytosol | 2.3.1.86, 1.3.1.9 | bin20_SPAdes_re-assembly_contigs.fa_assembly.RAST.CDS.2647_mRNA and bin20_SPAdes_re-assembly_contigs.fa_assembly.RAST.CDS.2647 | -
rxn05343_c0: Octanoyl-[acyl-carrier protein]:malonyl-[acyl-carrier-protein] C-acyltransferase (decarboxylating) | Octanoyl-ACP + Malonyl-acyl-carrierprotein- => CO2 + 3-oxodecanoyl-acp + ACP | cytosol | 2.3.1.180, 2.3.1.41, 2.3.1.85, 2.3.1.86, 2.3.1.179 | - | -
rxn05338_c0: (3R)-3-Hydroxydecanoyl-[acyl-carrier-protein]:NADP+ oxidoreductase | NADP + (R)-3-Hydroxydecanoyl-[acyl-carrier protein] <=> NADPH + H+ + 3-oxodecanoyl-acp | cytosol | 2.3.1.86, 2.3.1.85, 1.1.1.100 | bin20_SPAdes_re-assembly_contigs.fa_assembly.RAST.CDS.1224 and bin20_SPAdes_re-assembly_contigs.fa_assembly.RAST.CDS.1224_mRNA | -
rxn05465_c0: Malonyl-CoA:[acyl-carrier-protein] S-malonyltransferase | H+ + Malonyl-CoA + ACP => CoA + Malonyl-acyl-carrierprotein- | cytosol | 2.3.1.86, 2.3.1.85, 2.3.1.39 | - | -
rxn05348_c0: Decanoyl-[acyl-carrier protein]:malonyl-[acyl-carrier-protein] C-acyltransferase (decarboxylating) | Malonyl-acyl-carrierprotein- + Decanoyl-ACP => CO2 + 3-oxododecanoyl-acp + ACP | cytosol | 2.3.1.180, 2.3.1.41, 2.3.1.85, 2.3.1.86, 2.3.1.179 | - | -
rxn05340_c0: (3R)-3-Hydroxydodecanoyl-[acyl-carrier-protein]:NADP+ oxidoreductase | NADP + D-3-Hydroxydodecanoyl-[acp] <=> NADPH + 3-oxododecanoyl-acp | cytosol | 2.3.1.86, 2.3.1.85, 1.1.1.100 | bin20_SPAdes_re-assembly_contigs.fa_assembly.RAST.CDS.1224 and bin20_SPAdes_re-assembly_contigs.fa_assembly.RAST.CDS.1224_mRNA | -
rxn06672_c0: biotin-carboxyl-carrier-protein:carbon-dioxide ligase (ADP-forming) | ATP + H2CO3 + Holo-[carboxylase] => ADP + Phosphate + H+ + Carboxybiotin-carboxyl-carrier protein | cytosol | 6.3.4.14 | bin20_SPAdes_re-assembly_contigs.fa_assembly.RAST.CDS.829 | -
rxn05329_c0: (3R)-3-Hydroxybutanoyl-[acyl-carrier-protein] hydro-lyase | (R)-3-Hydroxybutanoyl-[acyl-carrier protein] <=> H2O + But-2-enoyl-[acyl-carrier protein] | cytosol | 4.2.1.58 | bin20_SPAdes_re-assembly_contigs.fa_assembly.RAST.CDS.334_mRNA and bin20_SPAdes_re-assembly_contigs.fa_assembly.RAST.CDS.334 | -
rxn05322_c0: Butyryl-[acyl-carrier protein]:malonyl-CoA C-acyltransferase(decarboxylating, oxoacyl- and enoyl-reducing) | NADH + 2 H+ + But-2-enoyl-[acyl-carrier protein] => NAD + Butyryl-ACP | cytosol | 2.3.1.86, 1.3.1.9 | bin20_SPAdes_re-assembly_contigs.fa_assembly.RAST.CDS.2647_mRNA and bin20_SPAdes_re-assembly_contigs.fa_assembly.RAST.CDS.2647 | -
rxn05335_c0: (3R)-3-Hydroxypalmitoyl-[acyl-carrier-protein] hydro-lyase | HMA <=> H2O + (2E)-Tetradecenoyl-[acp] | cytosol | 2.3.1.86, 4.2.1.61, 2.3.1.85, 4.2.1.59 | bin20_SPAdes_re-assembly_contigs.fa_assembly.RAST.CDS.334_mRNA and bin20_SPAdes_re-assembly_contigs.fa_assembly.RAST.CDS.334 | -
rxn05323_c0: Tetradecanoyl-[acyl-carrier protein]:malonyl-CoA C-acyltransferase(decarboxylating, oxoacyl- and enoyl-reducing) | NADH + 2 H+ + (2E)-Tetradecenoyl-[acp] => NAD + Myristoyl-ACP | cytosol | 2.3.1.86, 1.3.1.9 | bin20_SPAdes_re-assembly_contigs.fa_assembly.RAST.CDS.2647_mRNA and bin20_SPAdes_re-assembly_contigs.fa_assembly.RAST.CDS.2647 | -
rxn05336_c0: (3R)-3-Hydroxypalmitoyl-[acyl-carrier-protein]:NADP+ oxidoreductase | NADP + R-3-hydroxypalmitoyl-acyl-carrierprotein- <=> NADPH + 3-oxohexadecanoyl-acp | cytosol | 2.3.1.86, 2.3.1.85, 1.1.1.100 | bin20_SPAdes_re-assembly_contigs.fa_assembly.RAST.CDS.1224 and bin20_SPAdes_re-assembly_contigs.fa_assembly.RAST.CDS.1224_mRNA | -
rxn05337_c0: (3R)-3-Hydroxyhexanoyl-[acyl-carrier-protein]:NADP+ oxidoreductase | NADP + D-3-Hydroxyhexanoyl-[acp] <=> NADPH + 3-Oxohexanoyl-[acp] | cytosol | 2.3.1.86, 2.3.1.85, 1.1.1.100 | bin20_SPAdes_re-assembly_contigs.fa_assembly.RAST.CDS.1224 and bin20_SPAdes_re-assembly_contigs.fa_assembly.RAST.CDS.1224_mRNA | -
rxn09450_c0: fatty-acid--CoA ligase (hexadecenoate), peroxisomal | ATP + CoA + hexadecenoate => PPi + AMP + Hexadecenoyl-CoA | cytosol | - | bin20_SPAdes_re-assembly_contigs.fa_assembly.RAST.CDS.1488_mRNA and bin20_SPAdes_re-assembly_contigs.fa_assembly.RAST.CDS.2699 and bin20_SPAdes_re-assembly_contigs.fa_assembly.RAST.CDS.2150 and bin20_SPAdes_re-assembly_contigs.fa_assembly.RAST.CDS.630 and bin20_SPAdes_re-assembly_contigs.fa_assembly.RAST.CDS.1458 and bin20_SPAdes_re-assembly_contigs.fa_assembly.RAST.CDS.2421 and bin20_SPAdes_re-assembly_contigs.fa_assembly.RAST.CDS.1084 and bin20_SPAdes_re-assembly_contigs.fa_assembly.RAST.CDS.2699_mRNA and bin20_SPAdes_re-assembly_contigs.fa_assembly.RAST.CDS.2421_mRNA and bin20_SPAdes_re-assembly_contigs.fa_assembly.RAST.CDS.1738_mRNA and bin20_SPAdes_re-assembly_contigs.fa_assembly.RAST.CDS.1738 and bin20_SPAdes_re-assembly_contigs.fa_assembly.RAST.CDS.762 and bin20_SPAdes_re-assembly_contigs.fa_assembly.RAST.CDS.1458_mRNA and bin20_SPAdes_re-assembly_contigs.fa_assembly.RAST.CDS.1488 and bin20_SPAdes_re-assembly_contigs.fa_assembly.RAST.CDS.1615 and bin20_SPAdes_re-assembly_contigs.fa_assembly.RAST.CDS.1615_mRNA and bin20_SPAdes_re-assembly_contigs.fa_assembly.RAST.CDS.762_mRNA and bin20_SPAdes_re-assembly_contigs.fa_assembly.RAST.CDS.1084_mRNA and bin20_SPAdes_re-assembly_contigs.fa_assembly.RAST.CDS.2150_mRNA and bin20_SPAdes_re-assembly_contigs.fa_assembly.RAST.CDS.630_mRNA | -
rxn05330_c0: (3R)-3-Hydroxybutanoyl-[acyl-carrier-protein] hydro-lyase | D-3-Hydroxyhexanoyl-[acp] <=> H2O + (2E)-Hexenoyl-[acp] | cytosol | 4.2.1.58, 2.3.1.86, 2.3.1.85, 4.2.1.59 | bin20_SPAdes_re-assembly_contigs.fa_assembly.RAST.CDS.334_mRNA and bin20_SPAdes_re-assembly_contigs.fa_assembly.RAST.CDS.334 | -
rxn05326_c0: Hexanoyl-[acyl-carrier protein]:malonyl-CoA C-acyltransferase(decarboxylating, oxoacyl- and enoyl-reducing) | NADH + H+ + (2E)-Hexenoyl-[acp] => NAD + Hexanoyl-ACP | cytosol | 2.3.1.86, 1.3.1.9 | bin20_SPAdes_re-assembly_contigs.fa_assembly.RAST.CDS.2647_mRNA and bin20_SPAdes_re-assembly_contigs.fa_assembly.RAST.CDS.2647 | -
rxn05339_c0: (3R)-3-Hydroxybutanoyl-[acyl-carrier protein]:NADP+ oxidoreductase | NADP + (R)-3-Hydroxybutanoyl-[acyl-carrier protein] <=> NADPH + Acetoacetyl-ACP | cytosol | 2.3.1.86, 2.3.1.85, 1.1.1.100 | bin20_SPAdes_re-assembly_contigs.fa_assembly.RAST.CDS.1224 and bin20_SPAdes_re-assembly_contigs.fa_assembly.RAST.CDS.1224_mRNA | -
rxn00947_c0: Palmitate:CoA ligase (AMP-forming) | ATP + CoA + Palmitate => PPi + AMP + H+ + Palmitoyl-CoA | cytosol | 6.2.1.3 | bin20_SPAdes_re-assembly_contigs.fa_assembly.RAST.CDS.1488_mRNA and bin20_SPAdes_re-assembly_contigs.fa_assembly.RAST.CDS.2699 and bin20_SPAdes_re-assembly_contigs.fa_assembly.RAST.CDS.2150 and bin20_SPAdes_re-assembly_contigs.fa_assembly.RAST.CDS.630 and bin20_SPAdes_re-assembly_contigs.fa_assembly.RAST.CDS.1458 and bin20_SPAdes_re-assembly_contigs.fa_assembly.RAST.CDS.2421 and bin20_SPAdes_re-assembly_contigs.fa_assembly.RAST.CDS.1084 and bin20_SPAdes_re-assembly_contigs.fa_assembly.RAST.CDS.2699_mRNA and bin20_SPAdes_re-assembly_contigs.fa_assembly.RAST.CDS.2421_mRNA and bin20_SPAdes_re-assembly_contigs.fa_assembly.RAST.CDS.1738_mRNA and bin20_SPAdes_re-assembly_contigs.fa_assembly.RAST.CDS.1738 and bin20_SPAdes_re-assembly_contigs.fa_assembly.RAST.CDS.762 and bin20_SPAdes_re-assembly_contigs.fa_assembly.RAST.CDS.1458_mRNA and bin20_SPAdes_re-assembly_contigs.fa_assembly.RAST.CDS.1488 and bin20_SPAdes_re-assembly_contigs.fa_assembly.RAST.CDS.1615 and bin20_SPAdes_re-assembly_contigs.fa_assembly.RAST.CDS.1615_mRNA and bin20_SPAdes_re-assembly_contigs.fa_assembly.RAST.CDS.762_mRNA and bin20_SPAdes_re-assembly_contigs.fa_assembly.RAST.CDS.1084_mRNA and bin20_SPAdes_re-assembly_contigs.fa_assembly.RAST.CDS.2150_mRNA and bin20_SPAdes_re-assembly_contigs.fa_assembly.RAST.CDS.630_mRNA | -
rxn05342_c0: (3R)-3-Hydroxytetradecanoyl-[acyl-carrier-protein]:NADP+ oxidoreductase | NADP + HMA <=> NADPH + 3-oxotetradecanoyl-acp | cytosol | 2.3.1.86, 2.3.1.85, 1.1.1.100 | bin20_SPAdes_re-assembly_contigs.fa_assembly.RAST.CDS.1224 and bin20_SPAdes_re-assembly_contigs.fa_assembly.RAST.CDS.1224_mRNA | -
rxn05331_c0: (3R)-3-Hydroxybutanoyl-[acyl-carrier-protein] hydro-lyase | D-3-Hydroxydodecanoyl-[acp] <=> H2O + (2E)-Dodecenoyl-[acp] | cytosol | 4.2.1.61, 2.3.1.85, 4.2.1.59, 4.2.1.58, 4.2.1.60, 2.3.1.86 | bin20_SPAdes_re-assembly_contigs.fa_assembly.RAST.CDS.334_mRNA and bin20_SPAdes_re-assembly_contigs.fa_assembly.RAST.CDS.334 | -
rxn05324_c0: Dodecanoyl-[acyl-carrier protein]:malonyl-CoA C-acyltransferase(decarboxylating, oxoacyl- and enoyl-reducing) | NADH + 2 H+ + (2E)-Dodecenoyl-[acp] => NAD + Dodecanoyl-ACP | cytosol | 2.3.1.86, 1.3.1.9 | bin20_SPAdes_re-assembly_contigs.fa_assembly.RAST.CDS.2647_mRNA and bin20_SPAdes_re-assembly_contigs.fa_assembly.RAST.CDS.2647 | -
rxn00533_c0: Acetyl-CoA:carbon-dioxide ligase (ADP-forming) | ATP + Acetyl-CoA + H2CO3 => ADP + Phosphate + H+ + Malonyl-CoA | cytosol | 6.4.1.2 | bin20_SPAdes_re-assembly_contigs.fa_assembly.RAST.CDS.732 or bin20_SPAdes_re-assembly_contigs.fa_assembly.RAST.CDS.732 | -
rxn05341_c0: (3R)-3-Hydroxyoctanoyl-[acyl-carrier-protein]:NADP+ oxidoreductase | NADP + (R)-3-Hydroxyoctanoyl-[acyl-carrier protein] <=> NADPH + H+ + 3-oxooctanoyl-acp | cytosol | 2.3.1.86, 2.3.1.85, 1.1.1.100 | bin20_SPAdes_re-assembly_contigs.fa_assembly.RAST.CDS.1224 and bin20_SPAdes_re-assembly_contigs.fa_assembly.RAST.CDS.1224_mRNA | -
rxn05332_c0: (3R)-3-Hydroxypalmitoyl-[acyl-carrier-protein] hydro-lyase | R-3-hydroxypalmitoyl-acyl-carrierprotein- <=> H2O + (2E)-Hexadecenoyl-[acp] | cytosol | 2.3.1.86, 4.2.1.61, 2.3.1.85 | bin20_SPAdes_re-assembly_contigs.fa_assembly.RAST.CDS.334_mRNA and bin20_SPAdes_re-assembly_contigs.fa_assembly.RAST.CDS.334 | -
rxn05328_c0: Hexadecanoyl-[acyl-carrier protein]:malonyl-CoA C-acyltransferase(decarboxylating, oxoacyl- and enoyl-reducing) | NADH + H+ + (2E)-Hexadecenoyl-[acp] => NAD + hexadecanoyl-acp | cytosol | 2.3.1.86, 1.3.1.9 | bin20_SPAdes_re-assembly_contigs.fa_assembly.RAST.CDS.2647_mRNA and bin20_SPAdes_re-assembly_contigs.fa_assembly.RAST.CDS.2647 | -
rxn05333_c0: (3R)-3-Hydroxybutanoyl-[acyl-carrier-protein] hydro-lyase | (R)-3-Hydroxydecanoyl-[acyl-carrier protein] <=> H2O + H+ + (2E)-Decenoyl-[acp] | cytosol | 4.2.1.61, 2.3.1.85, 4.2.1.60, 4.2.1.58, 2.3.1.86 | bin20_SPAdes_re-assembly_contigs.fa_assembly.RAST.CDS.334_mRNA and bin20_SPAdes_re-assembly_contigs.fa_assembly.RAST.CDS.334 | -
rxn05327_c0: Decanoyl-[acyl-carrier protein]:malonyl-CoA C-acyltransferase(decarboxylating, oxoacyl- and enoyl-reducing) | NADH + 2 H+ + (2E)-Decenoyl-[acp] => NAD + Decanoyl-ACP | cytosol | 2.3.1.86, 1.3.1.9 | bin20_SPAdes_re-assembly_contigs.fa_assembly.RAST.CDS.2647_mRNA and bin20_SPAdes_re-assembly_contigs.fa_assembly.RAST.CDS.2647 | -